alkane biosynthesis I in Bifidobacterium adolescentis
Subsystem of protein (wtscott31/megasphaera-mjr8396c-gem), a genome-scale metabolic model of Bifidobacterium adolescentis. It holds 4 reactions and 2 genes.

- ATP + ACP + Myristic acid -> PPi + H+ + AMP + Myristoyl-ACP in the cytosol. myristate-[acyl-carrier-protein] ligase (EC 6.2.1.20), encoded by WP_038444429.1 or WP_038445168.1. MetaNetX MNXR117985.
- ATP + ACP + ddca -> PPi + H+ + AMP + Dodecanoyl-ACP in the cytosol. laurate-[acyl-carrier-protein] ligase (EC 6.2.1.20), encoded by WP_038444429.1 or WP_038445168.1. MetaNetX MNXR117984.
- ATP + ACP + Decanoate -> PPi + H+ + AMP + Decanoyl-ACP in the cytosol. acyl-[acyl-carrier-protein] synthetase  (n-C10:0) (EC 6.2.1.20), encoded by WP_038444429.1 or WP_038445168.1.
- ATP + ACP + octanoate -> PPi + H+ + AMP + Octanoyl-ACP in the cytosol. acyl-[acyl-carrier-protein] synthetase  (n-C8:0) (EC 6.2.1.20), encoded by WP_038444429.1 or WP_038445168.1. MetaNetX MNXR121825.